Lreu_from_iNF517_0531 (Lactobacillus_reuteri_MM41A_GEM): Sterol Biosynthesis
Organism: GEM for L.reuteri by templateiNF517
3 reactions and 3 genes.
The model file names no subsystems; reactions are grouped by the subsystem or pathway that their identifiers have in BiGG, VMH, KEGG or MetaCyc, so a group may be only a fragment of its pathway.

1. Diphosphomevalonate decarboxylase (DPMVD), EC 4.1.1.33
   R 5 Diphosphomevalonate + ATP → ADP + CO2 + Isopentenyl diphosphate + Phosphate  (cytosol)
   Genes: MBLCLPDI_01001

2. Hydroxymethylglutaryl CoA reductase (HMGCOAR), EC 1.1.1.34
   CoA + R Mevalonate + 2 NADP+ ⇌ 2 H+ + Hydroxymethylglutaryl CoA + 2 NADPH  (cytosol)
   Genes: MBLCLPDI_00223

3. Mevalonate kinase  atp (MEVK1), EC 2.7.1.36
   ATP + R Mevalonate → R 5 Phosphomevalonate + ADP + H+  (cytosol)
   Genes: MBLCLPDI_01002